De Novo Triacylglycerol Biosynthesis TG(10:0/i-24:0/8:0) (SMP0032392, PW033291)

Organism: Homo sapiens
Category: Metabolic

Description
A triglyceride (TG, triacylglycerol, TAG, or triacylglyceride) is an ester derived from glycerol and three fatty acids. Triglycerides are the main constituents of body fat in humans and other animals, as well as vegetable fat. They are also present in the blood to enable the bidirectional transference of adipose fat and blood glucose from the liver, and are a major component of human skin oils. (Wikipedia) De novo biosynthesis of triglycerides is also known as the phosphatidic acid pathway, and it is mainly associated with the liver and adipose tissue. All membrane-localized enzymes are coloured dark green in the image. First, dihydroxyacetone phosphate (or glycerone phosphate) from glycolysis is used by the cytosolic enzyme glycerol-3-phosphate dehydrogenase [NAD(+)] to synthesize sn-glycerol 3-phosphate. Second, the mitochondrial outer membrane enzyme glycerol-3-phosphate acyltransferase esterifies an acyl-group to the sn-1 position of sn-glycerol 3-phosphate to form 1-acyl-sn-glycerol 3-phosphate (lysophosphatidic acid or LPA). The next three steps are localized to the endoplasmic reticulum membrane. The enzyme 1-acyl-sn-glycerol-3-phosphate acyltransferase converts LPA into phosphatidic acid (1,2-diacyl-sn-glycerol 3-phosphate) by esterifying an acyl-group to the sn-2 position of the glycerol backbone. Next, magnesium-dependent phosphatidate phosphatase catalyzes the conversion of phosphatidic acid into diacylglycerol. Last, the enzyme diacylglycerol O-acyltransferase synthesizes triacylglycerol from diacylglycerol and a fatty acyl-CoA.

Steps
1. NADH + Dihydroxyacetone phosphate + Hydrogen Ion => NAD + Glycerol 3-phosphate; catalysed by Glycerol-3-phosphate dehydrogenase [NAD(+)], cytoplasmic (GPD1)
2. Decanoyl-CoA + Glycerol 3-phosphate => Coenzyme A + LPA(10:0/0:0); catalysed by Glycerol-3-phosphate acyltransferase 1, mitochondrial (GPAM)
3. Isotetracosanoyl-CoA + LPA(10:0/0:0) => Coenzyme A + PA(10:0/i-24:0); catalysed by 1-acyl-sn-glycerol-3-phosphate acyltransferase alpha (AGPAT1)
4. Water + PA(10:0/i-24:0) => DG(10:0/i-24:0/0:0) + Phosphate; catalysed by Phosphatidate phosphatase LPIN1 (LPIN1)
5. DG(10:0/i-24:0/0:0) + Octanoyl-CoA => Coenzyme A + TG(10:0/i-24:0/8:0); catalysed by Diacylglycerol O-acyltransferase 1 (DGAT1)

Linked pathways
Glycolysis via Dihydroxyacetone phosphate

Proteins
Glycerol-3-phosphate acyltransferase 1, mitochondrial (GPAM, Q9HCL2); Glycerol-3-phosphate dehydrogenase [NAD(+)], cytoplasmic (GPD1, P21695); 1-acyl-sn-glycerol-3-phosphate acyltransferase alpha (AGPAT1, Q99943); Diacylglycerol O-acyltransferase 1 (DGAT1, O75907); Phosphatidate phosphatase LPIN1 (LPIN1, Q14693)

Metabolites
Coenzyme A; DG(10:0/i-24:0/0:0); Decanoyl-CoA; Dihydroxyacetone phosphate; Glycerol 3-phosphate; Hydrogen Ion; Isotetracosanoyl-CoA; LPA(10:0/0:0); NAD; NADH; Octanoyl-CoA; PA(10:0/i-24:0); Phosphate; TG(10:0/i-24:0/8:0); Water

References
PMID 18238778, PMID 21873652, PMID 16214399, PMID 8944226, PMID 24549054, PMID 7772607, PMID 14702039, PMID 17974005